One subsystem of MegaModel for ASV00170 from 3 GCFs (ModelSEED/ProjectNotebooks), a genome-scale metabolic model of an organism or community that the file does not name: 18 reactions and 25 genes.
The model file names no subsystems; reactions are grouped by the subsystem or pathway that their identifiers have in BiGG, VMH, KEGG or MetaCyc, so a group may be only a fragment of its pathway.

reaction | equation | compartment | EC | gene rule | PMID
Adenylosuccinate Synthase | L-aspartate + IMP + GTP -> N6-(1,2-Dicarboxyethyl)-AMP + GDP + 2 H+ + phosphate | cytosol | 6.3.4.4 | Paraclostridium_bifermentans_WYM__.RAST.CDS.648 | -
adenylsuccinate lyase | N6-(1,2-Dicarboxyethyl)-AMP <-> Fumarate + AMP | cytosol | 4.3.2.2 | Paraclostridium_bifermentans_WYM__.RAST.CDS.3117 | -
adenylosuccinate lyase | (S)-2-[5-Amino-1-(5-phospho-D-ribosyl)imidazole-4-carboxamido]succinate <-> 5-Amino-1-(5-Phospho-D-ribosyl)imidazole-4-carboxamide + Fumarate | cytosol | 4.3.2.2 | Paraclostridium_bifermentans_WYM__.RAST.CDS.3117 | -
Phosphoribosylaminoimidazolecarboxamide Formyltransferase | 10-Formyltetrahydrofolate + 5-Amino-1-(5-Phospho-D-ribosyl)imidazole-4-carboxamide <-> 5-Formamido-1-(5-phospho-D-ribosyl)imidazole-4-carboxamide + 5,6,7,8-Tetrahydrofolate | cytosol | 2.1.2.3 | Paraclostridium_bifermentans_WYM__.RAST.CDS.383 and Paraclostridium_bifermentans_WYM__.RAST.CDS.383 | -
IMP Cyclohydrolase | H2O + IMP <-> 5-Formamido-1-(5-phospho-D-ribosyl)imidazole-4-carboxamide | cytosol | 2.1.2.3, 3.5.4.10 | Paraclostridium_bifermentans_WYM__.RAST.CDS.383 and Paraclostridium_bifermentans_WYM__.RAST.CDS.383 | -
aspartate carbamoyltransferase | Carbamoyl phosphate + L-aspartate -> N-Carbamoyl-L-aspartate + H+ + phosphate | cytosol | 2.1.3.2 | Paraclostridium_bifermentans_WYM__.RAST.CDS.426 | -
Dihydroorotase | (S)-dihydroorotate + H2O <-> N-Carbamoyl-L-aspartate + H+ | cytosol | 3.5.2.3 | Paraclostridium_bifermentans_WYM__.RAST.CDS.425 | -
dihydoorotic acid dehydrogenase (quinone8) | (S)-dihydroorotate + Ubiquinone-8 -> Orotate + Ubiquinol-8 | cytosol | 1.3.5.2 | (Paraclostridium_bifermentans_WYM__.RAST.CDS.423 or Paraclostridium_bifermentans_WYM__.RAST.CDS.1184) and Paraclostridium_bifermentans_WYM__.RAST.CDS.424 | -
dihydroorotic acid (menaquinone-8) | Menaquinone 8 + (S)-dihydroorotate -> Menaquinol 8 + Orotate | cytosol | 1.3.5.2 | (Paraclostridium_bifermentans_WYM__.RAST.CDS.1184 or Paraclostridium_bifermentans_WYM__.RAST.CDS.423) and Paraclostridium_bifermentans_WYM__.RAST.CDS.424 | -
Glutamine Phosphoribosyldiphosphate Amidotransferase | L-glutamine + H2O + 5-Phospho-alpha-D-ribose 1-diphosphate -> 5-Phospho-beta-D-ribosylamine + L-glutamate + Diphosphate | cytosol | 2.4.2.14 | Paraclostridium_bifermentans_WYM__.RAST.CDS.2825 or Paraclostridium_bifermentans_WYM__.RAST.CDS.386 | -
IMP Dehydrogenase | H2O + IMP + NAD+ -> H+ + NADH + Xanthosine 5-phosphate | cytosol | 1.1.1.205 | Paraclostridium_bifermentans_WYM__.RAST.CDS.396 or Paraclostridium_bifermentans_WYM__.RAST.CDS.280 | -
GMP Synthase | Xanthosine 5-phosphate + ATP + L-glutamine + H2O -> AMP + L-glutamate + GMP + 2 H+ + Diphosphate | cytosol | 6.3.5.2 | Paraclostridium_bifermentans_WYM__.RAST.CDS.395 | -
guanylate kinase (GMPdATP) | dATP + GMP <-> dADP + GDP | cytosol | 2.7.4.8 | Paraclostridium_bifermentans_WYM__.RAST.CDS.1907 | -
Orotidine-5-Phosphate Decarboxylase | Orotidine 5-phosphate + H+ -> CO2 + UMP | cytosol | 4.1.1.23 | Paraclostridium_bifermentans_WYM__.RAST.CDS.1153 | -
phosphoribosylaminoimidazolesuccinocarboxamide synthase | 5-amino-1-(5-phospho-D-ribosyl)imidazole-4-carboxylate + L-aspartate + ATP -> (S)-2-[5-Amino-1-(5-phospho-D-ribosyl)imidazole-4-carboxamido]succinate + ADP + H+ + phosphate | cytosol | 6.3.2.6 | Paraclostridium_bifermentans_WYM__.RAST.CDS.387 | -
Phosphoribosylformylglycinamidine Synthase | ATP + N2-Formyl-N1-(5-phospho-D-ribosyl)glycinamide + L-glutamine + H2O -> ADP + 2-(Formamido)-N1-(5-phospho-D-ribosyl)acetamidine + L-glutamate + H+ + phosphate | cytosol | 6.3.5.3 | Paraclostridium_bifermentans_WYM__.RAST.CDS.381 and unknown gene and Paraclostridium_bifermentans_WYM__.RAST.CDS.381 | -
phosphoribosylaminoimidazole synthase | 2-(Formamido)-N1-(5-phospho-D-ribosyl)acetamidine + ATP -> ADP + 5-amino-1-(5-phospho-D-ribosyl)imidazole + 2 H+ + phosphate | cytosol | 6.3.3.1 | Paraclostridium_bifermentans_WYM__.RAST.CDS.385 | -
yUMP synthetase | alpha-D-Ribose 5-phosphate + uracil <-> Pseudouridine 5-phosphate + H2O | cytosol | 4.2.1.70 | ((Paraclostridium_bifermentans_WYM__.RAST.CDS.2451 or Paraclostridium_bifermentans_WYM__.RAST.CDS.2994) and Paraclostridium_bifermentans_WYM__.RAST.CDS.2110) or (unknown gene and Paraclostridium_bifermentans_WYM__.RAST.CDS.2277 and (Paraclostridium_bifermentans_WYM__.RAST.CDS.1900 or Paraclostridium_bifermentans_WYM__.RAST.CDS.98) and unknown gene and Paraclostridium_bifermentans_WYM__.RAST.CDS.36 and unknown gene) | -

Subsystem: Purine and Pyrimidine Biosynthesis